Pyruvate metabolism in an organism or community that the file does not name
Subsystem of ZS_bin_9_pep (JianfengLiu1/Biohydrogen_GEMs_iMeta), a genome-scale metabolic model of an organism or community that the file does not name. It holds 7 reactions and 12 genes.
The model file names no subsystems; reactions are grouped by the subsystem or pathway that their identifiers have in BiGG, VMH, KEGG or MetaCyc, so a group may be only a fragment of its pathway.

1. Acetate kinase (ACKr), EC 2.7.2.1, 2.7.2.15
   Acetate + ATP <=> Acetyl phosphate + ADP  (cytosol)
   Genes: ZS_bin_9_GM000587

2. Phosphotransacetylase (PTAr), EC 2.3.1.8
   Acetyl-CoA + Phosphate <=> Acetyl phosphate + CoA  (cytosol)
   Genes: ZS_bin_9_GM000281 or ZS_bin_9_GM000588

3. Acetyl-CoA synthetase (ACS), EC 6.2.1.1
   Acetate + ATP + CoA => Acetyl-CoA + AMP + Diphosphate  (cytosol)
   Genes: ZS_bin_9_GM000641

4. Aldose reductase (acetol) (ALR3)
   Acetol cytosol + H+ + NADPH => (S)-Propane-1,2-diol + NADP+  (cytosol)

5. Sodium transport out via ABC system (NAabcO), EC 3.6.3.15, 3.6.3.7
   ATP [cytosol] + H2O [cytosol] + Sodium [cytosol] => ADP [cytosol] + H+ [cytosol] + Sodium [extracellular space] + Phosphate [cytosol]
   Genes: ZS_bin_9_GM000478 or (ZS_bin_9_GM001740 and ZS_bin_9_GM001741)

6. Oxaloacetate decarboxylase (OAADC), EC 1.1.1.38, 1.1.1.40, 4.1.1.3
   H+ + Oxaloacetate => CO2 + Pyruvate  (cytosol)
   Genes: ZS_bin_9_GM000101 and ZS_bin_9_GM001755

7. Pyruvate formate lyase (PFL), EC 2.3.1.54
   CoA + Pyruvate => Acetyl-CoA + Formate  (cytosol)
   Genes: ZS_bin_9_GM000545 or ZS_bin_9_GM000758 or ZS_bin_9_GM001206